# Cardiolipin Biosynthesis CL(i-13:0/i-13:0/i-14:0/25:0) (SMP0558327)

Organism: Bos taurus
Category: Metabolite Pathway / Metabolic
Propagated by homology from SMP0382948

## Summary
Cardiolipin (CL) is an important component of the inner mitochondrial membrane where it constitutes about 20% of the total lipid composition. It is essential for the optimal function of numerous enzymes that are involved in mitochondrial energy metabolism (Wikipedia). Cardiolipin biosynthesis occurs mainly in the mitochondria, but there also exists an alternative synthesis route for CDP-diacylglycerol that takes place in the endoplasmic reticulum. This second route may supplement this pathway. All membrane-localized enzymes are coloured dark green in the image. First, dihydroxyacetone phosphate (or glycerone phosphate) from glycolysis is used by the cytosolic enzyme glycerol-3-phosphate dehydrogenase [NAD(+)] to synthesize sn-glycerol 3-phosphate. Second, the mitochondrial outer membrane enzyme glycerol-3-phosphate acyltransferase esterifies an acyl-group to the sn-1 position of sn-glycerol 3-phosphate to form 1-acyl-sn-glycerol 3-phosphate (lysophosphatidic acid or LPA). Third, the enzyme 1-acyl-sn-glycerol-3-phosphate acyltransferase converts LPA into phosphatidic acid (PA or 1,2-diacyl-sn-glycerol 3-phosphate) by esterifying an acyl-group to the sn-2 position of the glycerol backbone. PA is then transferred to the inner mitochondrial membrane to continue cardiolipin synthesis. Fourth, magnesium-dependent phosphatidate cytidylyltransferase catalyzes the conversion of PA into CDP-diacylglycerol. Fifth, CDP-diacylglycerol--glycerol-3-phosphate 3-phosphatidyltransferase synthesizes phosphatidylglycerophosphate (PGP). Sixth, phosphatidylglycerophosphatase and protein-tyrosine phosphatase dephosphorylates PGP to form phosphatidylglycerol (PG). Last, cardiolipin synthase catalyzes the synthesis of cardiolipin by transferring a phosphatidyl group from a second CDP-diacylglycerol to PG. It requires a divalent metal cation cofactor.

## Reactions among these elements
1. Dihydroxyacetone phosphate + NADH => Glycerol 3-phosphate + NAD; catalysed by Glycerol-3-phosphate dehydrogenase [NAD(+)], cytoplasmic (GPD1)
2. Isotridecanoyl-CoA + Glycerol 3-phosphate => Coenzyme A + LysoPA(i-13:0/0:0); catalysed by Glycerol-3-phosphate acyltransferase
3. LysoPA(i-13:0/0:0) + Isotridecanoyl-CoA => PA(i-13:0/i-13:0) + Coenzyme A; catalysed by 1-Acyl-sn-glycerol-3-phosphate acyltransferase epsilon
4. Cytidine triphosphate + PA(i-13:0/i-13:0) => Pyrophosphate + CDP-DG(i-13:0/i-13:0); catalysed by Phosphatidate cytidylyltransferase 2
5. CDP-DG(i-13:0/i-13:0) + Glycerol 3-phosphate => PGP(i-13:0/i-13:0) + Cytidine monophosphate; catalysed by CDP-diacylglycerol--glycerol-3-phosphate 3-phosphatidyltransferase, mitochondrial

## Proteins
Glycerol-3-phosphate dehydrogenase [NAD(+)], cytoplasmic (GPD1, Q5EA88); Glycerol-3-phosphate dehydrogenase [NAD(+)], cytoplasmic (GPD1, Q2HJE6); Phosphatidate cytidylyltransferase 2 (CDS2, A0JNC1); CDP-diacylglycerol--glycerol-3-phosphate 3-phosphatidyltransferase, mitochondrial (PGS1, Q2KJ28); Glycerol-3-phosphate acyltransferase; 1-Acyl-sn-glycerol-3-phosphate acyltransferase epsilon; Phosphatidylglycerophosphatase and protein-tyrosine phosphatase 1; Cardiolipin synthase

## Genes in the diagram
GPAM, AGPAT4, PTPMT1, CRLS1

## Metabolites
CDP-DG(i-13:0/i-13:0); Coenzyme A; Cytidine monophosphate; Cytidine triphosphate; Dihydroxyacetone phosphate; Glycerol 3-phosphate; Hydrogen Ion; Isotridecanoyl-CoA; LysoPA(i-13:0/0:0); NAD; NADH; PA(i-13:0/i-13:0); PG(16:0/16:0); PGP(i-13:0/i-13:0); Phosphate; Pyrophosphate; Water

## References
PMID 16305752, PMID 16276094, PMID 19393038